AGORA2 Edwardsiella tarda C07 087: Nitrogen metabolism
Organism: Edwardsiella tarda C07 087
4 reactions and 4 genes.

1. NADH:hydroxylamine oxidoreductase
   Water + Nicotinamide adenine dinucleotide + Ammonium <-> 2 proton + Hydroxylamine + Nicotinamide adenine dinucleotide - reduced  (cytosol)
   Genes: ETAC_RS10475 or WP_015461831.1

2. nitric oxide dioxygenase, EC 1.14.12.17
   Nicotinamide adenine dinucleotide - reduced + 2 Nitric oxide + 2 O2 -> proton + Nicotinamide adenine dinucleotide + 2 Nitrate  (cytosol)
   Genes: ETAC_RS13585
   MetaNetX MNXR3849

3. nitrate reductase NADPH, EC 1.7.1.3
   proton + Nicotinamide adenine dinucleotide phosphate - reduced + Nitrate -> Water + Nicotinamide adenine dinucleotide phosphate + Nitrite  (cytosol)
   Genes: ETAC_RS03225
   MetaNetX MNXR6576

4. nitric oxide dioxygenase, EC 1.14.12.17
   Nicotinamide adenine dinucleotide phosphate - reduced + 2 Nitric oxide + 2 O2 -> proton + Nicotinamide adenine dinucleotide phosphate + 2 Nitrate  (cytosol)
   Genes: ETAC_RS13585
   MetaNetX MNXR3850

Genes: ETAC_RS10475, WP_015461831.1, ETAC_RS13585, ETAC_RS03225